Ruminococcus sp. 5_1_39BFAA (cgj-tang/MAMBO_MCMC_run): Alternate Carbon Metabolism
Organism: Ruminococcus sp. 5
50 reactions and 69 genes.
The model file names no subsystems; reactions are grouped by the subsystem or pathway that their identifiers have in BiGG, VMH, KEGG or MetaCyc, so a group may be only a fragment of its pathway.

- Arbutin 6-phosphate + H2O -> D-Glucose 6-phosphate + Hydroquinone in the cytosol. Arbutin 6-phosphate glucohydrolase (EC 3.2.1.86), encoded by 0000000.0.peg.1742 [g15].
- N-acetylneuraminate -> N-acetyl-D-mannosamine + pyruvate in the cytosol. N-Acetylneuraminate lyase (EC 4.1.3.3), encoded by 0000000.0.peg.2691 [g32].
- N-acetyl-D-mannosamine + ATP -> N-acetyl-D-mannosamine 6-phosphate(2-) + ADP + H+ in the cytosol. N-acetyl-D-mannosamine kinase (EC 2.7.1.60), encoded by 0000000.0.peg.2689 [g98].
- N-acetyl-D-mannosamine 6-phosphate(2-) <-> N-acetyl-D-glucosamine 6-phosphate(2-) in the cytosol. N-acetylmannosamine 6-phosphate epimerase (EC 5.1.3.9), encoded by 0000000.0.peg.2697 [g97].
- N-acetyl-D-glucosamine 6-phosphate(2-) + H2O -> acetate + D-Glucosamine 6-phosphate in the cytosol. N-acetylglucosamine-6-phosphate deacetylase (EC 3.5.1.25), encoded by 0000000.0.peg.2698 [g56].
- D-Glucosamine 6-phosphate + H2O -> D-Fructose 6-phosphate + Ammonium in the cytosol. glucosamine-6-phosphate deaminase (EC 3.5.99.6), encoded by 0000000.0.peg.2699 [g334].
- D-Mannose 6-phosphate <-> D-Fructose 6-phosphate in the cytosol. mannose-6-phosphate isomerase (EC 5.3.1.8), encoded by 0000000.0.peg.922 [g463] or 0000000.0.peg.943 [g464].
- D-Glyceraldehyde + H+ + NADH <-> Glycerol + NAD+ in the cytosol. alcohol dehydrogenase (glycerol) (EC 1.1.1.1), encoded by 0000000.0.peg.127 [g87] or 0000000.0.peg.1852 [g18] or 0000000.0.peg.2164 [g19] or 0000000.0.peg.2231 [g88] or 0000000.0.peg.2514 [g89].
- ATP + Glycerol -> ADP + Glycerol 3-phosphate + H+ in the cytosol. glycerol kinase (EC 2.1.4.1), encoded by 0000000.0.peg.519 [g379].
- Glycerol 3-phosphate + NADP+ <-> Dihydroxyacetone phosphate + H+ + NADPH in the cytosol. glycerol-3-phosphate dehydrogenase (NADP) (EC 1.1.1.94), encoded by 0000000.0.peg.503 [g332].
- L-Rhamnulose 1-phosphate <-> Dihydroxyacetone phosphate + (S)-lactaldehyde in the cytosol. Rhamnulose-1-phosphate aldolase (EC 4.1.2.19), encoded by 0000000.0.peg.3137 [g598].
- H2O + (S)-lactaldehyde + NAD+ -> 2 H+ + (S)-lactate + NADH in the cytosol. lactaldehyde dehydrogenase (EC 1.2.1.21), encoded by 0000000.0.peg.1777 [g449].
- H+ + (S)-lactaldehyde + NADH <-> (S)-propane-1,2-diol + NAD+ in the cytosol. lacaldehyde reductase (S-propane-1,2-diol forming) (EC 1.1.1.77), encoded by 0000000.0.peg.2734 [g450].
- butanol + NAD+ <-> Butanal + H+ + NADH in the cytosol. alcohol dehydrogenase (butanol) (EC 1.1.1.-), encoded by 0000000.0.peg.1684 [g90].
- acetaldehyde + H2O + NAD+ -> acetate + 2 H+ + NADH in the cytosol. aldehyde dehydrogenase (acetaldehyde, NAD) (EC 1.2.1.3), encoded by 0000000.0.peg.128 [g16].
- L-arabinose <-> L-Ribulose in the cytosol. L-arabinose isomerase (EC 5.3.1.4), encoded by 0000000.0.peg.3358 [g110].
- ATP + L-Ribulose -> ADP + H+ + L-Ribulose 5-phosphate in the cytosol. L-ribulokinase (L-ribulose) (EC 2.7.1.16), encoded by 0000000.0.peg.3359 [g593].
- L-Ribulose 5-phosphate <-> D-xylulose 5-phosphate(2-) in the cytosol. L-ribulose-phosphate 4-epimerase (EC 5.1.3.4), encoded by 0000000.0.peg.3136 [g594].
- 6-Phospho-beta-D-glucosyl-(1,4)-D-glucose + H2O -> D-Glucose 6-phosphate + D-glucose in the cytosol. 6-phospho-beta-glucosidase (EC 3.2.1.86), encoded by 0000000.0.peg.1742 [g15].
- 2-Dehydro-3-deoxy-D-gluconate + ATP -> 2-Dehydro-3-deoxy-D-gluconate 6-phosphate + ADP + H+ in the cytosol. 2-dehydro-3-deoxygluconokinase (EC 2.7.1.178, 2.7.1.45), encoded by 457412.4.peg.1585 [g244] or 457412.4.peg.1775 [g245] or 457412.4.peg.1781 [g246].
- L-fucose <-> L-fuculose in the cytosol. L-fucose isomerase (EC 5.3.1.25), encoded by 0000000.0.peg.1849 [g305].
- H2O + Sucrose 6-phosphate -> D-Fructose + D-Glucose 6-phosphate in the cytosol. beta-fructofuranosidase (EC 3.2.1.26), encoded by 0000000.0.peg.1492 [g309] or 0000000.0.peg.1593 [g310] or 0000000.0.peg.2456 [g311] or 0000000.0.peg.3156 [g312].
- ATP + D-Fructose -> ADP + D-Fructose 6-phosphate + H+ in the cytosol. hexokinase (D-fructose:ATP) (EC 2.7.1.1), encoded by 0000000.0.peg.249 [g394].
- ATP + D-Fructose 1-phosphate -> ADP + D-Fructose 1,6-bisphosphate + H+ in the cytosol. fructose-1-phosphate kinase (EC 2.7.1.56), encoded by 457412.4.peg.301 [g318].
- H2O + Melibiose -> D-Galactose + D-glucose in the cytosol. a-galactosidase (melibiose) (EC 3.2.1.22), encoded by 0000000.0.peg.2374 [g338] or 0000000.0.peg.2380 [g339].
- H2O + Lactose -> D-Galactose + D-glucose in the cytosol. b-galactosidase (EC 3.2.1.23), encoded by 0000000.0.peg.1570 [g443] or 0000000.0.peg.1576 [g444] or 0000000.0.peg.1784 [g445] or 0000000.0.peg.2371 [g446] or 0000000.0.peg.312 [g447] or 0000000.0.peg.3149 [g448].
- D-Mannonate + NAD+ <-> D-Fructuronate + H+ + NADH in the cytosol. Mannonate oxidoreductase (EC 1.1.1.57), encoded by 0000000.0.peg.2157 [g465].
- H+ + (S)-methylmalonyl-CoA(5-) -> CO2 + Propanoyl-CoA in the cytosol. Methylmalonyl-CoA decarboxylase (EC 4.1.1.9), encoded by 0000000.0.peg.980 [g483].
- phosphate + Propanoyl-CoA -> CoA + Propanoyl phosphate in the cytosol. Phosphate acetyltransferase (EC 2.3.1.8), encoded by 0000000.0.peg.1154 [g577].
- ADP + Propanoyl phosphate <-> ATP + propionate in the cytosol. Propionate kinase (EC 2.7.2.1), encoded by 0000000.0.peg.1153 [g31].
- 2-Oxobutanoate + CoA -> Formate + Propanoyl-CoA in the cytosol. 2-Oxobutanoate formate lyase (EC 2.3.1.54), encoded by 0000000.0.peg.1866 [g505] or 0000000.0.peg.58 [g506].
- ATP + D-Tagatose 6-phosphate -> ADP + H+ + D-Tagatose 1,6-biphosphate in the cytosol. Phosphofructokinase (EC 2.7.1.11), encoded by 0000000.0.peg.196 [g524] or 0000000.0.peg.2589 [g525] or 0000000.0.peg.301 [g526] or 0000000.0.peg.3131 [g527] or 0000000.0.peg.3186 [g528].
- 2-phosphonatoglycolate(3-) + H2O -> glycolate + phosphate in the cytosol. Phosphoglycolate phosphatase (EC 3.1.3.18), encoded by 0000000.0.peg.1820 [g538] or 0000000.0.peg.394 [g539].
- D-Mannose 1-phosphate <-> D-Mannose 6-phosphate in the cytosol. phosphomannomutase (EC 5.4.2.8), encoded by 0000000.0.peg.3114 [g549] or 0000000.0.peg.942 [g550].
- alpha-D-Ribose 1-phosphate <-> alpha-D-Ribose 5-phosphate in the cytosol. phosphopentomutase (EC 5.4.2.7), encoded by 0000000.0.peg.3438 [g559].
- ATP + L-Rhamnulose -> ADP + H+ + L-Rhamnulose 1-phosphate in the cytosol. rhamnulokinase (EC 2.7.1.5), encoded by 0000000.0.peg.1841 [g597].
- H2O + Sucrose -> D-Fructose + D-glucose in the cytosol. sucrose hydrolyzing enzyme (EC 3.2.1.26), encoded by 0000000.0.peg.1716 [g251].
- L-tartrate -> H2O + Oxaloacetate in the cytosol. L(+)-tartrate dehydratase (EC 4.2.1.32), encoded by (0000000.0.peg.241 [g632] and 0000000.0.peg.243 [g633]) or (0000000.0.peg.2879 [g634] and 0000000.0.peg.2880 [g635]).
- H2O + alpha,alpha-Trehalose 6-phosphate -> D-Glucose 6-phosphate + D-glucose in the cytosol. trehalose-6-phosphate hydrolase (EC 3.2.1.93), encoded by 0000000.0.peg.2539 [g672].
- UDPglucose <-> UDP-D-galactose(2-) in the cytosol. UDPglucose 4-epimerase (EC 5.1.3.2), encoded by 0000000.0.peg.1928 [g679].
- ATP + D-xylulose -> ADP + H+ + D-xylulose 5-phosphate(2-) in the cytosol. xylulokinase (EC 2.7.1.17), encoded by 0000000.0.peg.2151 [g704] and 0000000.0.peg.3340 [g705].
- Maltose + maltotriose -> D-glucose + Maltotetraose in the cytosol. Amylomaltase (maltotriose) (EC 2.4.1.25), encoded by 0000000.0.peg.2175 [g95] or 0000000.0.peg.2536 [g96].
- Maltose + Maltotetraose -> D-glucose + maltopentaose in the cytosol. Amylomaltase (maltotetraose) (EC 2.4.1.25), encoded by 0000000.0.peg.2175 [g95] or 0000000.0.peg.2536 [g96].
- Maltose + maltopentaose -> D-glucose + Maltohexaose in the cytosol. Amylomaltase (maltopentaose) (EC 2.4.1.25), encoded by 0000000.0.peg.2175 [g95] or 0000000.0.peg.2536 [g96].
- Maltose + Maltohexaose -> D-glucose + maltoheptaose in the cytosol. Amylomaltase (maltohexaose) (EC 2.4.1.25), encoded by 0000000.0.peg.2175 [g95] or 0000000.0.peg.2536 [g96].
- H2O + maltoheptaose -> D-glucose + Maltohexaose in the cytosol. Maltodextrin glucosidase (maltoheptaose) (EC 3.2.1.1), encoded by 0000000.0.peg.1716 [g251].
- H2O + Maltohexaose -> D-glucose + maltopentaose in the cytosol. Maltodextrin glucosidase (maltohexaose) (EC 3.2.1.1), encoded by 0000000.0.peg.1716 [g251].
- H2O + maltopentaose -> D-glucose + Maltotetraose in the cytosol. Maltodextrin glucosidase (maltopentaose) (EC 3.2.1.1), encoded by 0000000.0.peg.1716 [g251].
- H2O + Maltotetraose -> D-glucose + maltotriose in the cytosol. Maltodextrin glucosidase (maltotetraose) (EC 3.2.1.1), encoded by 0000000.0.peg.1716 [g251].
- H2O + maltotriose -> D-glucose + Maltose in the cytosol. Maltodextrin glucosidase (maltotriose) (EC 3.2.1.20), encoded by 0000000.0.peg.1716 [g251].